EMBL GEMs Lactobacillus agilis La3: Cell Envelope Biosynthesis
Organism: Lactobacillus agilis La3
115 reactions and 36 genes.
The model file names no subsystems; reactions are grouped by the subsystem or pathway that their identifiers have in BiGG, VMH, KEGG or MetaCyc, so a group may be only a fragment of its pathway.

- Acetoacetyl-ACP + H+ + NADPH <=> (3R)-3-Hydroxyacyl-[acyl-carrier protein] + NADP+ in the cytosol. 3-oxoacyl-[acyl-carrier-protein] reductase (n-C4:0) (EC 1.1.1.100), encoded by WP_050611130.1 or WP_094130244.1 or WP_094131400.1.
- (3R)-3-Hydroxyacyl-[acyl-carrier protein] => But-2-enoyl-[acyl-carrier protein] + H2O in the cytosol. 3-hydroxyacyl-[acyl-carrier-protein] dehydratase (n-C4:0) (EC 4.2.1.58), encoded by fabZ.
- But-2-enoyl-[acyl-carrier protein] + H+ + NADH => Butyryl-ACP (n-C4:0ACP) + NAD+ in the cytosol. Enoyl-[acyl-carrier-protein] reductase (NADH) (n-C4:0) (EC 2.3.1.-), encoded by WP_094130100.1.
- Butyryl-ACP (n-C4:0ACP) + H+ + Malonyl-[acyl-carrier protein] => 3-Oxohexanoyl-[acyl-carrier protein] + Acyl carrier protein + CO2 in the cytosol. 3-oxoacyl-[acyl-carrier-protein] synthase (n-C6:0) (EC 2.3.1.86), encoded by WP_094131382.1.
- 3-Oxohexanoyl-[acyl-carrier protein] + H+ + NADPH <=> (R)-3-Hydroxyhexanoyl-[acyl-carrier protein] + NADP+ in the cytosol. 3-oxoacyl-[acyl-carrier-protein] reductase (n-C6:0) (EC 2.3.1.86), encoded by WP_050611130.1 or WP_094130244.1 or WP_094131400.1.
- (R)-3-Hydroxyhexanoyl-[acyl-carrier protein] => H2O + Trans-Hex-2-enoyl-[acyl-carrier protein] in the cytosol. 3-hydroxyacyl-[acyl-carrier-protein] dehydratase (n-C6:0) (EC 4.2.1.59), encoded by fabZ.
- H+ + NADH + Trans-Hex-2-enoyl-[acyl-carrier protein] => Hexanoyl-ACP (n-C6:0ACP) + NAD+ in the cytosol. Enoyl-[acyl-carrier-protein] reductase (NADH) (n-C6:0) (EC 2.3.1.-), encoded by WP_094130100.1.
- H+ + Hexanoyl-ACP (n-C6:0ACP) + Malonyl-[acyl-carrier protein] => 3-Oxooctanoyl-[acyl-carrier protein] + Acyl carrier protein + CO2 in the cytosol. 3-oxoacyl-[acyl-carrier-protein] synthase (n-C8:0) (EC 2.3.1.86), encoded by WP_094131382.1.
- 3-Oxooctanoyl-[acyl-carrier protein] + H+ + NADPH <=> (R)-3-Hydroxyoctanoyl-[acyl-carrier protein] + NADP+ in the cytosol. 3-oxoacyl-[acyl-carrier-protein] reductase (n-C8:0) (EC 2.3.1.86), encoded by WP_050611130.1 or WP_094130244.1 or WP_094131400.1.
- (R)-3-Hydroxyoctanoyl-[acyl-carrier protein] => H2O + Trans-Oct-2-enoyl-[acyl-carrier protein] in the cytosol. 3-hydroxyacyl-[acyl-carrier-protein] dehydratase (n-C8:0) (EC 4.2.1.59), encoded by fabZ.
- H+ + NADH + Trans-Oct-2-enoyl-[acyl-carrier protein] => NAD+ + Octanoyl-ACP (n-C8:0ACP) in the cytosol. Enoyl-[acyl-carrier-protein] reductase (NADH) (n-C8:0) (EC 2.3.1.-), encoded by WP_094130100.1.
- H+ + Malonyl-[acyl-carrier protein] + Octanoyl-ACP (n-C8:0ACP) => 3-Oxodecanoyl-[acyl-carrier protein] + Acyl carrier protein + CO2 in the cytosol. 3-oxoacyl-[acyl-carrier-protein] synthase (n-C10:0) (EC 2.3.1.86), encoded by WP_094131382.1.
- 3-Oxodecanoyl-[acyl-carrier protein] + H+ + NADPH <=> (R)-3-Hydroxydecanoyl-[acyl-carrier protein] + NADP+ in the cytosol. 3-oxoacyl-[acyl-carrier-protein] reductase (n-C10:0) (EC 2.3.1.86), encoded by WP_050611130.1 or WP_094130244.1 or WP_094131400.1.
- (R)-3-Hydroxydecanoyl-[acyl-carrier protein] => H2O + Trans-Dec-2-enoyl-[acyl-carrier protein] in the cytosol. 3-hydroxyacyl-[acyl-carrier-protein] dehydratase (n-C10:0) (EC 4.2.1.59), encoded by fabZ.
- H+ + NADH + Trans-Dec-2-enoyl-[acyl-carrier protein] => Decanoyl-ACP (n-C10:0ACP) + NAD+ in the cytosol. Enoyl-[acyl-carrier-protein] reductase (NADH) (n-C10:0) (EC 2.3.1.-), encoded by WP_094130100.1.
- Decanoyl-ACP (n-C10:0ACP) + H+ + Malonyl-[acyl-carrier protein] => 3-Oxododecanoyl-[acyl-carrier protein] + Acyl carrier protein + CO2 in the cytosol. 3-oxoacyl-[acyl-carrier-protein] synthase (n-C12:0) (EC 2.3.1.86), encoded by WP_094131382.1.
- 3-Oxododecanoyl-[acyl-carrier protein] + H+ + NADPH <=> (R)-3-Hydroxydodecanoyl-[acyl-carrier protein] + NADP+ in the cytosol. 3-oxoacyl-[acyl-carrier-protein] reductase (n-C12:0) (EC 2.3.1.86), encoded by WP_050611130.1 or WP_094130244.1 or WP_094131400.1.
- (R)-3-Hydroxydodecanoyl-[acyl-carrier protein] => H2O + Trans-Dodec-2-enoyl-[acyl-carrier protein] in the cytosol. 3-hydroxyacyl-[acyl-carrier-protein] dehydratase (n-C12:0) (EC 4.2.1.59), encoded by fabZ.
- H+ + NADH + Trans-Dodec-2-enoyl-[acyl-carrier protein] => Dodecanoyl-ACP (n-C12:0ACP) + NAD+ in the cytosol. Enoyl-[acyl-carrier-protein] reductase (NADH) (n-C12:0) (EC 2.3.1.-), encoded by WP_094130100.1.
- Dodecanoyl-ACP (n-C12:0ACP) + H+ + Malonyl-[acyl-carrier protein] => 3-Oxotetradecanoyl-[acyl-carrier protein] + Acyl carrier protein + CO2 in the cytosol. 3-oxoacyl-[acyl-carrier-protein] synthase (n-C14:0) (EC 2.3.1.86), encoded by WP_094131382.1.
- 3-Oxotetradecanoyl-[acyl-carrier protein] + H+ + NADPH <=> (R)-3-Hydroxytetradecanoyl-[acyl-carrier protein] + NADP+ in the cytosol. 3-oxoacyl-[acyl-carrier-protein] reductase (n-C14:0) (EC 2.3.1.86), encoded by WP_050611130.1 or WP_094130244.1 or WP_094131400.1.
- (R)-3-Hydroxytetradecanoyl-[acyl-carrier protein] => H2O + Trans-Tetradec-2-enoyl-[acyl-carrier protein] in the cytosol. 3-hydroxyacyl-[acyl-carrier-protein] dehydratase (n-C14:0) (EC 4.2.1.59), encoded by fabZ.
- H+ + NADH + Trans-Tetradec-2-enoyl-[acyl-carrier protein] => Myristoyl-ACP (n-C14:0ACP) + NAD+ in the cytosol. Enoyl-[acyl-carrier-protein] reductase (NADH) (n-C14:0) (EC 2.3.1.-), encoded by WP_094130100.1.
- H+ + Malonyl-[acyl-carrier protein] + Myristoyl-ACP (n-C14:0ACP) => 3-Oxohexadecanoyl-[acyl-carrier protein] + Acyl carrier protein + CO2 in the cytosol. 3-oxoacyl-[acyl-carrier-protein] synthase (n-C16:0) (EC 2.3.1.86), encoded by WP_094131382.1.
- 3-Oxohexadecanoyl-[acyl-carrier protein] + H+ + NADPH <=> R-3-hydroxypalmitoyl-[acyl-carrier protein] + NADP+ in the cytosol. 3-oxoacyl-[acyl-carrier-protein] reductase (n-C16:0) (EC 2.3.1.86), encoded by WP_050611130.1 or WP_094130244.1 or WP_094131400.1.
- R-3-hydroxypalmitoyl-[acyl-carrier protein] => H2O + Trans-Hexadec-2-enoyl-[acyl-carrier protein] in the cytosol. 3-hydroxyacyl-[acyl-carrier-protein] dehydratase (n-C16:0) (EC 4.2.1.59), encoded by fabZ.
- H+ + NADH + Trans-Hexadec-2-enoyl-[acyl-carrier protein] => NAD+ + Palmitoyl-ACP (n-C16:0ACP) in the cytosol. Enoyl-[acyl-carrier-protein] reductase (NADH) (n-C16:0) (EC 1.3.1.9), encoded by WP_094130100.1.
- H+ + Malonyl-[acyl-carrier protein] + Palmitoyl-ACP (n-C16:0ACP) => 3-Oxooctadecanoyl-[acyl-carrier protein] + Acyl carrier protein + CO2 in the cytosol. 3-oxoacyl-[acyl-carrier-protein] synthase (n-C18:0) (EC 2.3.1.41), encoded by WP_094131382.1.
- 3-Oxooctadecanoyl-[acyl-carrier protein] + H+ + NADPH <=> (R)-3-Hydroxyoctadecanoyl-[acyl-carrier protein] + NADP+ in the cytosol. 3-oxoacyl-[acyl-carrier-protein] reductase (n-C18:0) (EC 1.1.1.100), encoded by WP_050611130.1 or WP_094130244.1 or WP_094131400.1.
- (R)-3-Hydroxyoctadecanoyl-[acyl-carrier protein] => H2O + Trans-octadec-2-enoyl-[acyl-carrier protein] in the cytosol. 3-hydroxyacyl-[acyl-carrier-protein] dehydratase (n-C18:0) (EC 4.2.1.61), encoded by fabZ.
- H+ + NADH + Trans-octadec-2-enoyl-[acyl-carrier protein] => NAD+ + Octadecanoyl-ACP (n-C18:0ACP) in the cytosol. Enoyl-[acyl-carrier-protein] reductase (NADH) (n-C18:0) (EC 1.3.1.9), encoded by WP_094130100.1.
- H+ + NADPH + Trans-octadec-2-enoyl-[acyl-carrier protein] => NADP+ + Octadecanoyl-ACP (n-C18:0ACP) in the cytosol. Enoyl-[acyl-carrier-protein] reductase (NADPH) (n-C18:0) (EC 1.3.1.10), encoded by WP_094130100.1.
- Acyl carrier protein + ATP + Tetradecanoate (n-C14:0) => AMP + Myristoyl-ACP (n-C14:0ACP) + Diphosphate in the cytosol. Acyl-[acyl-carrier-protein] synthetase (n-C14:0) (EC 6.2.1.20), no gene assigned.
- Acyl carrier protein + ATP + Tetradecenoate (n-C14:1) => AMP + Diphosphate + Cis-tetradec-7-enoyl-[acyl-carrier protein] (n-C14:1) in the cytosol. Acyl-[acyl-carrier-protein] synthetase  (n-C14:1) (EC 6.2.1.20), no gene assigned.
- H+ + Malonyl-[acyl-carrier protein] + Cis-tetradec-7-enoyl-[acyl-carrier protein] (n-C14:1) => 3-oxo-cis-palm-9-eoyl-[acyl-carrier protein] + Acyl carrier protein + CO2 in the cytosol. 3-oxoacyl-[acyl-carrier-protein] synthase (n-C16:1) (EC 2.3.1.41), encoded by WP_094131382.1.
- 3-oxo-cis-palm-9-eoyl-[acyl-carrier protein] + H+ + NADPH => (R)-3-hydroxy-cis-palm-9-eoyl-[acyl-carrier protein] + NADP+ in the cytosol. 3-oxoacyl-[acyl-carrier-protein] reductase (n-C16:1) (EC 1.1.1.100), encoded by WP_050611130.1 or WP_094130244.1 or WP_094131400.1.
- (R)-3-hydroxy-cis-palm-9-eoyl-[acyl-carrier protein] => H2O + Trans-3-cis-9-palmitoleoyl-[acyl-carrier protein] in the cytosol. 3-hydroxyacyl-[acyl-carrier-protein] dehydratase (n-C16:1) (EC 4.2.1.61), encoded by fabZ.
- H+ + NADH + Trans-3-cis-9-palmitoleoyl-[acyl-carrier protein] => Cis-hexadec-9-enoyl-[acyl-carrier protein] (n-C16:1) + NAD+ in the cytosol. Enoyl-[acyl-carrier-protein] reductase (NADH) (n-C16:1) (EC 1.3.1.9), encoded by WP_094130100.1.
- H+ + Cis-hexadec-9-enoyl-[acyl-carrier protein] (n-C16:1) + Malonyl-[acyl-carrier protein] => 3-oxo-cis-vacc-11-enoyl-[acyl-carrier protein] + Acyl carrier protein + CO2 in the cytosol. 3-oxoacyl-[acyl-carrier-protein] synthase (n-C18:1) (EC 2.3.1.179), encoded by WP_094131382.1.
- 3-oxo-cis-vacc-11-enoyl-[acyl-carrier protein] + H+ + NADPH => (R)-3-hydroxy-cis-vacc-11-enoyl-[acyl-carrier protein] + NADP+ in the cytosol. 3-oxoacyl-[acyl-carrier-protein] reductase (n-C18:1) (EC 1.1.1.100), encoded by WP_050611130.1 or WP_094130244.1 or WP_094131400.1.
- (R)-3-hydroxy-cis-vacc-11-enoyl-[acyl-carrier protein] => H2O + Trans-3-cis-11-vacceoyl-[acyl-carrier protein] in the cytosol. 3-hydroxyacyl-[acyl-carrier-protein] dehydratase (n-C18:1) (EC 4.2.1.61), encoded by fabZ.
- H+ + NADH + Trans-3-cis-11-vacceoyl-[acyl-carrier protein] => NAD+ + Cis-octadec-11-enoyl-[acyl-carrier protein] (n-C18:1) in the cytosol. Enoyl-[acyl-carrier-protein] reductase (NADH) (n-C18:1) (EC 1.3.1.9), encoded by WP_094130100.1.
- H+ + NADPH + Trans-3-cis-11-vacceoyl-[acyl-carrier protein] => NADP+ + Cis-octadec-11-enoyl-[acyl-carrier protein] (n-C18:1) in the cytosol. Enoyl-[acyl-carrier-protein] reductase (NADPH) (n-C18:1) (EC 1.3.1.10), encoded by WP_094130100.1.
- Acyl carrier protein + ATP + Hexadecanoate (n-C16:0) => AMP + Palmitoyl-ACP (n-C16:0ACP) + Diphosphate in the cytosol. Acyl-[acyl-carrier-protein] synthetase  (n-C16:0) (EC 6.2.1.20), no gene assigned.
- Acyl carrier protein + ATP + Hexadecenoate (n-C16:1) => AMP + Cis-hexadec-9-enoyl-[acyl-carrier protein] (n-C16:1) + Diphosphate in the cytosol. Acyl-[acyl-carrier-protein] synthetase  (n-C16:1), no gene assigned.
- Acyl carrier protein + ATP + Octadecenoate (n-C18:1) => AMP + Cis-octadec-11-enoyl-[acyl-carrier protein] (n-C18:1) + Diphosphate in the cytosol. Acyl-[acyl-carrier-protein] synthetase  (n-C18:1), no gene assigned.
- Acyl carrier protein + ATP + Octadecanoate (n-C18:0) => AMP + Octadecanoyl-ACP (n-C18:0ACP) + Diphosphate in the cytosol. Acyl-[acyl-carrier-protein] synthetase  (n-C18:0) (EC 6.2.1.20), no gene assigned.
- Acyl carrier protein + ATP + Dodecanoate (n-C12:0) => AMP + Dodecanoyl-ACP (n-C12:0ACP) + Diphosphate in the cytosol. Acyl-[acyl-carrier-protein] synthetase  (n-C12:0) (EC 6.2.1.), no gene assigned.
- H+ + NADPH + Trans-3-cis-9-palmitoleoyl-[acyl-carrier protein] => Cis-hexadec-9-enoyl-[acyl-carrier protein] (n-C16:1) + NADP+ in the cytosol. Enoyl-[acyl-carrier-protein] reductase (NADPH) (n-C16:1) (EC 1.3.1.10), encoded by WP_094130100.1.
- H+ + NADPH + Trans-Hexadec-2-enoyl-[acyl-carrier protein] => NADP+ + Palmitoyl-ACP (n-C16:0ACP) in the cytosol. Enoyl-[acyl-carrier-protein] reductase (NADPH) (n-C16:0) (EC 1.3.1.10), encoded by WP_094130100.1.
- H+ + NADPH + Trans-Tetradec-2-enoyl-[acyl-carrier protein] => Myristoyl-ACP (n-C14:0ACP) + NADP+ in the cytosol. Enoyl-[acyl-carrier-protein] reductase (NADPH) (n-C14:0) (EC 2.3.1.86), encoded by WP_094130100.1.
- H+ + NADPH + Trans-Dodec-2-enoyl-[acyl-carrier protein] => Dodecanoyl-ACP (n-C12:0ACP) + NADP+ in the cytosol. Enoyl-[acyl-carrier-protein] reductase (NADPH) (n-C12:0) (EC 2.3.1.86), encoded by WP_094130100.1.
- H+ + NADPH + Trans-Dec-2-enoyl-[acyl-carrier protein] => Decanoyl-ACP (n-C10:0ACP) + NADP+ in the cytosol. Enoyl-[acyl-carrier-protein] reductase (NADPH) (n-C10:0) (EC 2.3.1.86), encoded by WP_094130100.1.
- Trans-Dec-2-enoyl-[acyl-carrier protein] <=> Cis-dec-3-enoyl-[acyl-carrier protein] (n-C10:1) in the cytosol. Trans-2-decenoyl-ACP isomerase, no gene assigned.
- Cis-dec-3-enoyl-[acyl-carrier protein] (n-C10:1) + H+ + Malonyl-[acyl-carrier protein] => 3-oxo-cis-dodec-5-enoyl-[acyl-carrier protein] + Acyl carrier protein + CO2 in the cytosol. 3-oxoacyl-[acyl-carrier-protein] synthase (n-C12:1) (EC 2.3.1.41), encoded by WP_094131382.1.
- 3-oxo-cis-dodec-5-enoyl-[acyl-carrier protein] + H+ + NADPH => (R)-3-hydroxy-cis-dodec-5-enoyl-[acyl-carrier protein] + NADP+ in the cytosol. 3-oxoacyl-[acyl-carrier-protein] reductase (n-C12:1) (EC 1.1.1.100), encoded by WP_050611130.1 or WP_094130244.1 or WP_094131400.1.
- (R)-3-hydroxy-cis-dodec-5-enoyl-[acyl-carrier protein] => H2O + Trans-3-cis-5-dodecenoyl-[acyl-carrier protein] in the cytosol. 3-hydroxyacyl-[acyl-carrier-protein] dehydratase (n-C12:1) (EC 4.2.1.61), encoded by fabZ.
- H+ + NADH + Trans-3-cis-5-dodecenoyl-[acyl-carrier protein] => Cis-dodec-5-enoyl-[acyl-carrier protein] (n-C12:1) + NAD+ in the cytosol. Enoyl-[acyl-carrier-protein] reductase (NADH) (n-C12:1) (EC 1.3.1.9), encoded by WP_094130100.1.
- Cis-dodec-5-enoyl-[acyl-carrier protein] (n-C12:1) + H+ + Malonyl-[acyl-carrier protein] => 3-oxo-cis-myristol-7-eoyl-[acyl-carrier protein] + Acyl carrier protein + CO2 in the cytosol. 3-oxoacyl-[acyl-carrier-protein] synthase (n-C14:1) (EC 2.3.1.41), encoded by WP_094131382.1.
- 3-oxo-cis-myristol-7-eoyl-[acyl-carrier protein] + H+ + NADPH => (R)-3-hydroxy-cis-myristol-7-eoyl-[acyl-carrier protein] + NADP+ in the cytosol. 3-oxoacyl-[acyl-carrier-protein] reductase (n-C14:1) (EC 1.1.1.100), encoded by WP_050611130.1 or WP_094130244.1 or WP_094131400.1.
- (R)-3-hydroxy-cis-myristol-7-eoyl-[acyl-carrier protein] => H2O + Trans-3-cis-7-myristoleoyl-[acyl-carrier protein] in the cytosol. 3-hydroxyacyl-[acyl-carrier-protein] dehydratase (n-C14:1) (EC 4.2.1.61), encoded by fabZ.
- H+ + NADH + Trans-3-cis-7-myristoleoyl-[acyl-carrier protein] => NAD+ + Cis-tetradec-7-enoyl-[acyl-carrier protein] (n-C14:1) in the cytosol. Enoyl-[acyl-carrier-protein] reductase (NADH) (n-C14:1) (EC 1.3.1.9), encoded by WP_094130100.1.
- H+ + NADPH + Trans-3-cis-7-myristoleoyl-[acyl-carrier protein] => NADP+ + Cis-tetradec-7-enoyl-[acyl-carrier protein] (n-C14:1) in the cytosol. Enoyl-[acyl-carrier-protein] reductase (NADPH) (n-C14:1) (EC 1.3.1.10), encoded by WP_094130100.1.
- H+ + NADPH + Trans-3-cis-5-dodecenoyl-[acyl-carrier protein] => Cis-dodec-5-enoyl-[acyl-carrier protein] (n-C12:1) + NADP+ in the cytosol. Enoyl-[acyl-carrier-protein] reductase (NADPH) (n-C12:1) (EC 1.3.1.10), encoded by WP_094130100.1.
- H2O + Octanoyl-ACP (n-C8:0ACP) => Acyl carrier protein + H+ + Octanoate (n-C8:0) in the cytosol. Fatty-acyl-ACP hydrolase (EC 3.1.2.21), no gene assigned.
- H+ + NADPH + Trans-Oct-2-enoyl-[acyl-carrier protein] => NADP+ + Octanoyl-ACP (n-C8:0ACP) in the cytosol. Enoyl-[acyl-carrier-protein] reductase (NADPH) (n-C8:0) (EC 2.3.1.86), encoded by WP_094130100.1.
- H+ + NADPH + Trans-Hex-2-enoyl-[acyl-carrier protein] => Hexanoyl-ACP (n-C6:0ACP) + NADP+ in the cytosol. Enoyl-[acyl-carrier-protein] reductase (NADPH) (n-C6:0) (EC 2.3.1.86), encoded by WP_094130100.1.
- But-2-enoyl-[acyl-carrier protein] + H+ + NADPH => Butyryl-ACP (n-C4:0ACP) + NADP+ in the cytosol. Enoyl-[acyl-carrier-protein] reductase (NADPH) (n-C4:0) (EC 2.3.1.86), encoded by WP_094130100.1.
- 2 D-Alanine + ATP <=> ADP + D-Alanyl-D-alanine + H+ + Phosphate in the cytosol. D-alanine-D-alanine ligase (reversible) (EC 6.3.2.4), encoded by WP_094128617.1.
- D-Alanyl-D-alanine + ATP + UDP-N-acetylmuramoyl-L-alanyl-D-gamma-glutamyl-meso-2,6-diaminopimelate => ADP + H+ + Phosphate + UDP-N-acetylmuramoyl-L-alanyl-D-glutamyl-meso-2,6-diaminopimeloyl-D-alanyl-D-alanine in the cytosol. UDP-N-acetylmuramoyl-L-alanyl-D-glutamyl-meso-2,6-diaminopimeloyl-D-alanyl-D-alanine synthetase (EC 6.3.2.10), encoded by WP_094127514.1.
- Undecaprenyl phosphate + UDP-N-acetylmuramoyl-L-alanyl-D-glutamyl-meso-2,6-diaminopimeloyl-D-alanyl-D-alanine => Undecaprenyl-diphospho-N-acetylmuramoyl-L-alanyl-D-glutamyl-meso-2,6-diaminopimeloyl-D-alanyl-D-alanine + UMP in the cytosol. Phospho-N-acetylmuramoyl-pentapeptide-transferase (meso-2,6-diaminopimelate) (EC 2.7.8.13), encoded by mraY.
- UDP-N-acetyl-D-glucosamine + Undecaprenyl-diphospho-N-acetylmuramoyl-L-alanyl-D-glutamyl-meso-2,6-diaminopimeloyl-D-alanyl-D-alanine => H+ + Undecaprenyl-diphospho-N-acetylmuramoyl-(N-acetylglucosamine)-L-ala-D-glu-meso-2,6-diaminopimeloyl-D-ala-D-ala + UDP in the cytosol. UDP-N-acetylglucosamine-N-acetylmuramyl-(pentapeptide)pyrophosphoryl-undecaprenol N-acetylglucosamine transferase (EC 2.4.1.227), encoded by WP_094129936.1.
- H2O + Tetradecenoyl-CoA (n-C14:1CoA) => CoA + H+ + Tetradecenoate (n-C14:1) in the cytosol. Fatty-acid-CoA thioesterase (tetradecenoate), no gene assigned.
- H2O + Octadecenoyl-CoA (n-C18:1CoA) => CoA + H+ + Octadecenoate (n-C18:1) in the cytosol. Fatty-acid-CoA thioesterase (octadecenoate), no gene assigned.
- ATP [cytosol] + CoA [cytosol] + H+ [periplasm] + Tetradecanoate (n-C14:0) [periplasm] => AMP [cytosol] + H+ [cytosol] + Diphosphate [cytosol] + Tetradecanoyl-CoA (n-C14:0CoA) [cytosol]. Fatty-acid-CoA ligase (tetradecanoate transport via vectoral Co-A coupling), no gene assigned.
- H2O + Tetradecanoyl-CoA (n-C14:0CoA) => CoA + H+ + Tetradecanoate (n-C14:0) in the cytosol. Fatty-acid-CoA thioesterase (tetradecanoate) (EC 3.1.2.2), encoded by N4597_RS00620.
- ATP [cytosol] + CoA [cytosol] + H+ [periplasm] + Hexadecanoate (n-C16:0) [periplasm] => AMP [cytosol] + H+ [cytosol] + Palmitoyl-CoA (n-C16:0CoA) [cytosol] + Diphosphate [cytosol]. Fatty-acid-CoA ligase (hexadecanoate transport via vectoral Co-A coupling), no gene assigned.
- H2O + Palmitoyl-CoA (n-C16:0CoA) => CoA + H+ + Hexadecanoate (n-C16:0) in the cytosol. Fatty-acid-CoA thioesterase (hexadecanoate) (EC 3.1.2.22), encoded by N4597_RS00620.
- ATP [cytosol] + CoA [cytosol] + H+ [periplasm] + Hexadecenoate (n-C16:1) [periplasm] => AMP [cytosol] + H+ [cytosol] + Hexadecenoyl-CoA (n-C16:1CoA) [cytosol] + Diphosphate [cytosol]. Fatty-acid-CoA ligase (hexadecenoate transport via vectoral Co-A coupling), no gene assigned.
- H2O + Hexadecenoyl-CoA (n-C16:1CoA) => CoA + H+ + Hexadecenoate (n-C16:1) in the cytosol. Fatty-acid-CoA thioesterase (hexadecenoate), encoded by N4597_RS00620.
- ATP [cytosol] + CoA [cytosol] + H+ [periplasm] + Octadecanoate (n-C18:0) [periplasm] => AMP [cytosol] + H+ [cytosol] + Diphosphate [cytosol] + Stearoyl-CoA (n-C18:0CoA) [cytosol]. Fatty-acid-CoA ligase (octadecanoate transport via vectoral Co-A coupling), no gene assigned.
- Acetyl-CoA + D-Glucosamine 1-phosphate => N-Acetyl-D-glucosamine 1-phosphate + CoA + H+ in the cytosol. Glucosamine-1-phosphate N-acetyltransferase (EC 2.3.1.157), encoded by WP_094129685.1 or glmU.
- N-Acetyl-D-glucosamine 1-phosphate + H+ + UTP => Diphosphate + UDP-N-acetyl-D-glucosamine in the cytosol. UDP-N-acetylglucosamine diphosphorylase (EC 2.7.7.23), encoded by WP_094129685.1 or glmU.
- Phosphoenolpyruvate + UDP-N-acetyl-D-glucosamine => Phosphate + UDP-N-acetyl-3-O-(1-carboxyvinyl)-D-glucosamine in the cytosol. UDP-N-acetylglucosamine 1-carboxyvinyltransferase (EC 2.5.1.7), encoded by murA or murA.
- H+ + NADPH + UDP-N-acetyl-3-O-(1-carboxyvinyl)-D-glucosamine => NADP+ + UDP-N-acetylmuramate in the cytosol. UDP-N-acetylenolpyruvoylglucosamine reductase (EC 1.3.1.98), encoded by murB.
- L-Alanine + ATP + UDP-N-acetylmuramate => ADP + H+ + Phosphate + UDP-N-acetylmuramoyl-L-alanine in the cytosol. UDP-N-acetylmuramoyl-L-alanine synthetase (EC 6.3.2.8), encoded by WP_050611085.1.
- ATP + D-Glutamate + UDP-N-acetylmuramoyl-L-alanine => ADP + H+ + Phosphate + UDP-N-acetylmuramoyl-L-alanyl-D-glutamate in the cytosol. UDP-N-acetylmuramoyl-L-alanyl-D-glutamate synthetase (EC 6.3.2.9), encoded by WP_094129939.1.
- Meso-2,6-Diaminoheptanedioate + ATP + UDP-N-acetylmuramoyl-L-alanyl-D-glutamate => ADP + H+ + Phosphate + UDP-N-acetylmuramoyl-L-alanyl-D-gamma-glutamyl-meso-2,6-diaminopimelate in the cytosol. UDP-N-acetylmuramoyl-L-alanyl-D-glutamyl-meso-2,6-diaminopimelate synthetase (EC 6.3.2.13), encoded by WP_094128515.1 or WP_094129942.1.
- CTP + D-Glucose 1-phosphate + H+ <=> Diphosphate + CDP-glucose in the cytosol. Alpha-D-glucose cytidylyltransferase (EC 2.7.7.33), no gene assigned.
- CDP-glucose => H2O + CDP-4-dehydro-6-deoxy-D-glucose in the cytosol. CDP glucose 4 6 dehydratase (EC 4.2.1.45), no gene assigned.
- H+ + NADH + CDP-4-dehydro-6-deoxy-D-glucose => H2O + NAD+ + CDP-4-dehydro-3-6-dideoxy-D-glucose in the cytosol. CDP 4 dehydro 6 deoxyglucose reductase, no gene assigned.
- H+ + NADH + CDP-4-dehydro-3-6-dideoxy-D-glucose => NAD+ + CDP-abequose in the cytosol. CDP abequose synthase, no gene assigned.
- DTTP + D-Glucose 1-phosphate + H+ => DTDPglucose + Diphosphate in the cytosol. Glucose-1-phosphate thymidylyltransferase (EC 2.7.7.24), encoded by rfbA or WP_094129011.1 or WP_094129735.1.
- DTDPglucose => DTDP-4-dehydro-6-deoxy-D-glucose + H2O in the cytosol. DTDPglucose 4,6-dehydratase (EC 4.2.1.46), encoded by rfbB.
- DTDP-4-dehydro-6-deoxy-D-glucose => DTDP-4-dehydro-6-deoxy-L-mannose in the cytosol. DTDP-4-dehydrorhamnose 3,5-epimerase (EC 5.1.3.13), encoded by rfbC or WP_094129732.1.
- DTDP-4-dehydro-6-deoxy-L-mannose + H+ + NADPH => DTDP-L-rhamnose + NADP+ in the cytosol. DTDP-4-dehydrorhamnose reductase (EC 1.1.1.133), encoded by WP_094129729.1 or WP_094131133.1.
- D-Glucose 1-phosphate + H+ + UTP => Diphosphate + UDPglucose in the cytosol. UTP-glucose-1-phosphate uridylyltransferase (irreversible) (EC 2.7.7.9), encoded by galU or WP_094129011.1.
- D-Fructose 6-phosphate + L-Glutamine => D-Glucosamine 6-phosphate + L-Glutamate in the cytosol. Glutamine-fructose-6-phosphate transaminase (EC 2.6.1.16), encoded by WP_094130913.1.
- D-Glucosamine 1-phosphate <=> D-Glucosamine 6-phosphate in the cytosol. Phosphoglucosamine mutase (EC 5.4.2.10), encoded by WP_094130359.1.
- D-Glutamate <=> L-Glutamate in the cytosol. Glutamate racemase (EC 5.1.1.3), encoded by WP_089145095.1.
- GDP + H+ + D-Mannose 1-phosphate => GDP-D-mannose + Phosphate in the cytosol. Mannose-1-phosphate guanylyltransferase (GDP) (EC 2.7.7.22), encoded by WP_094129685.1.
- H2O + Two linked disacharide pentapeptide and tripeptide murein units (uncrosslinked, middle of chain) => D-Alanine + Two linked disacharide tetrapeptide and tripeptide murein units (uncrosslinked, middle of chain) in the extracellular space. Murein D,D-carboxypeptidase (murein5p3p) (periplasm) (EC 3.4.16.4), encoded by WP_094131185.1.
- H2O + 1D-myo-Inositol 1-phosphate => Myo-Inositol + Phosphate in the cytosol. Myo-inositol 1-phosphatase (EC 3.1.3.25), encoded by WP_094129889.1.
- 2 Undecaprenyl-diphospho-N-acetylmuramoyl-(N-acetylglucosamine)-L-ala-D-glu-meso-2,6-diaminopimeloyl-D-ala-D-ala => 2 H+ + Two linked disacharide pentapeptide murein units (uncrosslinked, middle of chain) + 2 Undecaprenyl diphosphate in the extracellular space. Murein polymerizing transglycosylase, encoded by WP_094130034.1.
- Two linked disacharide pentapeptide murein units (uncrosslinked, middle of chain) => D-Alanine + Two disacharide linked murein units, pentapeptide crosslinked tetrapeptide (A2pm->D-ala) (middle of chain) in the extracellular space. Murein crosslinking transpeptidase 1A:(A2pm->D-ala) (periplasm), encoded by WP_094130034.1.
- H2O + Two disacharide linked murein units, pentapeptide crosslinked tetrapeptide (A2pm->D-ala) (middle of chain) => D-Alanine + Two disacharide linked murein units, tetrapeptide corsslinked tetrapeptide (A2pm->D-ala) (middle of chain) in the extracellular space. Murein D,D-carboxypeptidase (murein5px4p) (periplasm) (EC 3.4.16.4), encoded by WP_094131185.1.
- Two linked disacharide pentapeptide murein units (uncrosslinked, middle of chain) => D-Alanyl-D-alanine + Two disacharide linked murein units, pentapeptide corsslinked tripeptide (A2pm->A2pm) (middle of chain) in the extracellular space. Murein crosslinking transpeptidase 1B:(A2pm->A2pm) (periplasm), encoded by WP_094130034.1.
- H2O + Two linked disacharide pentapeptide murein units (uncrosslinked, middle of chain) => D-Alanine + Two linked disacharide pentapeptide and tetrapeptide murein units (uncrosslinked, middle of chain) in the extracellular space. Murein D,D-carboxypeptidase (murein5p5p) (periplasm) (EC 3.4.16.4), encoded by WP_094131185.1.
- H2O + Two linked disacharide pentapeptide and tetrapeptide murein units (uncrosslinked, middle of chain) => D-Alanine + Two linked disacharide tetrapeptide murein units (uncrosslinked, middle of chain) in the extracellular space. Murein D,D-carboxypeptidase (murein5p4p) (periplasm) (EC 3.4.16.4), encoded by WP_094131185.1.
- Two linked disacharide pentapeptide murein units (uncrosslinked, middle of chain) + Undecaprenyl-diphospho-N-acetylmuramoyl-(N-acetylglucosamine)-L-ala-D-glu-meso-2,6-diaminopimeloyl-D-ala-D-ala => H+ + Three linked disacharide pentapeptide murein units (uncrosslinked, middle of chain) + Undecaprenyl diphosphate in the extracellular space. Murein polymerizing transglycosylase 2 (three linked units), encoded by WP_094130034.1.
- Three linked disacharide pentapeptide murein units (uncrosslinked, middle of chain) => 2 D-Alanine + Three disacharide linked murein units (pentapeptide crosslinked tetrapeptide (A2pm->D-ala) tetrapeptide corsslinked tetrapeptide (A2pm->D-ala)) (middle of chain) in the extracellular space. Murein crosslinking transpeptidase 1A:(A2pm->D-ala) (periplasm), encoded by WP_094130034.1.
- H2O + Three disacharide linked murein units (pentapeptide crosslinked tetrapeptide (A2pm->D-ala) tetrapeptide corsslinked tetrapeptide (A2pm->D-ala)) (middle of chain) => D-Alanine + Three disacharide linked murein units (tetrapeptide crosslinked tetrapeptide (A2pm->D-ala) & tetrapeptide corsslinked tetrapeptide (A2pm->D-ala)) (middle of chain) in the extracellular space. Murein D,D-carboxypeptidase (murein5px4px4p) (periplasm) (EC 3.4.16.4), encoded by WP_094131185.1.
- H2O + Undecaprenyl diphosphate => H+ + Phosphate + Undecaprenyl phosphate in the extracellular space. Undecaprenyl-diphosphatase (periplasm), encoded by WP_002367748.1.
- Acetyl-CoA + Undecaprenyl diphosphate galactose-rhamnose-mannose-abequose => CoA + Undecaprenyl diphosphate galactose-rhamnose-mannose-abequose-acetyl in the cytosol. O-antigen Acetyl-Transferase, no gene assigned.
- H2O + Undecaprenyl diphosphate => H+ + Phosphate + Undecaprenyl phosphate in the cytosol. Undecaprenyl-diphosphatase, encoded by WP_002367748.1 or WP_094127493.1.

Genes: fabZ, WP_050611130.1, WP_094130244.1, WP_094131400.1, WP_094131382.1, WP_094128617.1, WP_094130100.1, N4597_RS00620, WP_094129685.1, glmU, rfbA, WP_094129011.1, WP_094129735.1, galU, WP_094130913.1, WP_089145095.1, WP_094130034.1, WP_094131185.1, WP_094129889.1, mraY, WP_094130359.1, rfbC, WP_094129732.1, WP_094129729.1, WP_094131133.1, rfbB, WP_094128515.1, WP_094129942.1, murA, WP_094129936.1, WP_094129939.1, WP_050611085.1, murB, WP_002367748.1, WP_094127493.1, WP_094127514.1